Path2Models BMID000000141233: Starch and sucrose metabolism
Organism: Azobacteroides pseudotrichonymphae genomovar. CFP2
10 reactions and 8 genes.
The model assigns no subsystems; reactions are grouped by the KEGG pathway of their KEGG reaction, so a group may be only a fragment of its pathway. Arrows are two-way because the pipeline did not curate directions.

- beta-D-fructofuranose 6-phosphate(2-) <=> alpha-D-glucose 6-phosphate(2-) in the intracellular. alpha-D-Glucose 6-phosphate ketol-isomerase (EC 5.3.1.9), encoded by CFPG_624.
- H(+) + alpha-D-glucose 6-phosphate(2-) + ADP <=> ATP + alpha-D-glucose in the intracellular. ATP:alpha-D-glucose 6-phosphotransferase (EC 2.7.1.1, 2.7.1.2), encoded by CFPG_325.
- maltose + H2O <=> 2 alpha-D-glucose in the intracellular. maltose glucohydrolase (EC 3.2.1.20), encoded by CFPG_444.
- H2O + alpha-D-glucose 6-phosphate(2-) <=> phosphate + alpha-D-glucose in the intracellular. alpha-D-Glucose 6-phosphate phosphohydrolase (EC 3.1.3.9), encoded by CFPG_325.
- H2O + UDP-D-glucose(2-) + 2 NAD(+) <=> 3 H(+) + 2 NADH(2-) + UDP-alpha-D-glucuronate(3-) in the intracellular. UDP-glucose:NAD+ 6-oxidoreductase (EC 1.1.1.22), encoded by CFPG_595.
- maltose <=> D-glucopyranose + linear maltodextrin in the intracellular. 1,4-alpha-D-Glucan:1,4-alpha-D-glucan 4-alpha-D-glycosyltransferase (EC 2.4.1.25), encoded by CFPG_444.
- linear maltodextrin <=> starch in the intracellular. 1,4-alpha-D-Glucan:1,4-alpha-D-glucan 6-alpha-D-(1,4-alpha-D-glucano)-transferase (EC 2.4.1.18), encoded by CFPG_416.
- starch <=> starch + H2O in the intracellular. 1,4-alpha-D-Glucan glucanohydrolase (EC 3.2.1.1), encoded by CFPG_507.
- linear maltodextrin + alpha-D-glucose 1-phosphate(2-) <=> starch + phosphate in the intracellular. 1,4-alpha-D-Glucan:orthophosphate alpha-D-glucosyltransferase (EC 2.4.1.1), encoded by CFPG_661.
- linear maltodextrin + ADP <=> ADP-D-glucose + linear maltodextrin in the intracellular. ADP-glucose:1,4-alpha-D-glucan 4-alpha-D-glucosyltransferase (EC 2.4.1.21), encoded by CFPG_736.

Genes: CFPG_624, CFPG_325, CFPG_595, CFPG_416, CFPG_507, CFPG_661, CFPG_444, CFPG_736